Path2Models BMID000000141538: Polyketide sugar unit biosynthesis
Organism: Marinobacter aquaeolei (strain ATCC 700491 / DSM 11845 / VT8)
4 reactions and 10 genes.
The model assigns no subsystems; reactions are grouped by the KEGG pathway of their KEGG reaction, so a group may be only a fragment of its pathway. Arrows are two-way because the pipeline did not curate directions.

reaction | equation | compartment | EC | gene rule | PMID
MNXR19172_i: dTDP-6-deoxy-L-talose:NADP+ 4-oxidoreductase | H(+) + dTDP-4-dehydro-6-deoxy-L-mannose(2-) + NADPH <-> NADP(+) + dTDP-6-deoxy-beta-L-mannose | intracellular | 1.1.1.133, 1.1.1.134 | Maqu_2379 or Maqu_2630 or MetaCyc_GHYZ_2429_MONOMER or MetaCyc_GHYZ_2689_MONOMER | -
MNXR20325_i: dTDP-4-dehydro-6-deoxy-D-glucose 3,5-epimerase | dTDP-4-dehydro-6-deoxy-L-mannose(2-) <-> dTDP-4-dehydro-6-deoxy-alpha-D-glucose | intracellular | 5.1.3.13 | Maqu_2628 or MetaCyc_GHYZ_2687_MONOMER | -
MNXR5009_i: dTDPglucose 4,6-hydro-lyase | H2O + dTDP-4-dehydro-6-deoxy-alpha-D-glucose <-> dTDP-alpha-D-glucose | intracellular | 4.2.1.46 | Maqu_2631 or MetaCyc_GHYZ_2690_MONOMER | -
MNXR31449_i: dTTP:alpha-D-glucose-1-phosphate thymidylyltransferase | H(+) + diphosphate(3-) + dTDP-alpha-D-glucose <-> H(+) + dTTP(3-) + alpha-D-glucose 1-phosphate(2-) | intracellular | 2.7.7.24, 2.7.7.33 | Maqu_2629 or MetaCyc_GHYZ_2688_MONOMER | -

Genes: Maqu_2379, Maqu_2630, MetaCyc_GHYZ_2429_MONOMER, MetaCyc_GHYZ_2689_MONOMER, Maqu_2628, MetaCyc_GHYZ_2687_MONOMER, Maqu_2631, MetaCyc_GHYZ_2690_MONOMER, Maqu_2629, MetaCyc_GHYZ_2688_MONOMER